inosine-5'-phosphate biosynthesis I in an organism or community that the file does not name
Subsystem of GCA_000018045.1 (dienerlab/2026_strain_course), a genome-scale metabolic model of an organism or community that the file does not name. It holds 9 reactions and 5 genes.

- Adenylosuccinate <-> AMP + Fumarate in the cytosol. N6-(1,2-dicarboxyethyl)AMP AMP-lyase (fumarate-forming) (EC 4.3.2.2), encoded by CP000822_1_1528.
- SAICAR <-> H+ + Fumarate + AICAR in the cytosol. 1-(5'-Phosphoribosyl)-5-amino-4-(N-succinocarboxamide)-imidazole AMP-lyase (EC 4.3.2.2), encoded by CP000822_1_1528.
- 10-Formyltetrahydrofolate + AICAR <-> Tetrahydrofolate + FAICAR in the cytosol. 10-Formyltetrahydrofolate:5'-phosphoribosyl-5-amino-4-imidazolecarboxamide formyltransferase (EC 2.1.2.3), encoded by CP000822_1_2482.
- H2O + IMP <-> FAICAR in the cytosol. IMP 1,2-hydrolase (decyclizing) (EC 3.5.4.10), encoded by CP000822_1_2482.
- ATP + H2CO3 + AIR -> Phosphate + H+ + ADP + 5-phosphoribosyl-5-carboxyaminoimidazole in the cytosol. 5-amino-1-(5-phospho-D-ribosyl)imidazole:carbon-dioxide ligase (ADP-forming) (EC 6.3.4.18), encoded by CP000822_1_2181.
- 5-phosphoribosyl-5-carboxyaminoimidazole <-> 5'-Phosphoribosyl-4-carboxy-5-aminoimidazole in the cytosol. 5-carboxyamino-1-(5-phospho-D-ribosyl)imidazole carboxymutase (EC 5.4.99.18), encoded by CP000822_1_2180.
- ATP + L-Aspartate + 5'-Phosphoribosyl-4-carboxy-5-aminoimidazole -> Phosphate + H+ + ADP + SAICAR in the cytosol. 1-(5-Phosphoribosyl)-5-amino-4-carboxyimidazole:L-aspartate ligase (ADP-forming) (EC 6.3.2.6), encoded by CP000822_1_260.
- ATP + H2CO3 + AIR -> Phosphate + H+ + ADP + 5'-Phosphoribosyl-4-carboxy-5-aminoimidazole in the cytosol. NCAIR synthetase and NCAIR mutase (EC 6.3.4.18), encoded by CP000822_1_2181.
- H2O + CO2 + ATP + AIR -> Phosphate + 2 H+ + ADP + 5'-Phosphoribosyl-4-carboxy-5-aminoimidazole in the cytosol. phosphoribosylaminoimidazole carboxylase (ATP-dependent) (EC 6.3.4.18), encoded by CP000822_1_2181.